One subsystem of SRR9220645.asm1 (Gibbons-Lab/2021_microbiome_course_data), a genome-scale metabolic model of an organism or community that the file does not name: 7 reactions and 4 genes.
The model file names no subsystems; reactions are grouped by the subsystem or pathway that their identifiers have in BiGG, VMH, KEGG or MetaCyc, so a group may be only a fragment of its pathway.

1. Hydroxymethylglutaryl CoA reductase, EC 1.1.1.34
   CoA + R Mevalonate + 2 NADP+ <-> 2 H+ + Hydroxymethylglutaryl CoA + 2 NADPH  (cytosol)
   Genes: k141_30_1

2. Mevalonate kinase  atp, EC 2.7.1.36
   ATP + R Mevalonate -> R 5 Phosphomevalonate + ADP + H+  (cytosol)
   Genes: k141_82_20 or k141_82_22

3. Phosphomevalonate kinase, EC 2.7.4.2
   R 5 Phosphomevalonate + ATP -> R 5 Diphosphomevalonate + ADP  (cytosol)
   Genes: k141_82_20

4. Diphosphomevalonate decarboxylase, EC 4.1.1.33
   R 5 Diphosphomevalonate + ATP -> ADP + CO2 + Isopentenyl diphosphate + Phosphate  (cytosol)
   Genes: k141_82_21

5. Mevalonate kinase  ctp, EC 2.7.1.36
   CTP + R Mevalonate -> R 5 Phosphomevalonate + CDP + H+  (cytosol)
   Genes: k141_82_22

6. Mevalonate kinase  gtp, EC 2.7.1.36
   GTP + R Mevalonate -> R 5 Phosphomevalonate + GDP + H+  (cytosol)
   Genes: k141_82_22

7. Mevalonate kinase  utp, EC 2.7.1.36
   R Mevalonate + UTP -> R 5 Phosphomevalonate + H+ + UDP  (cytosol)
   Genes: k141_82_22

Genes: k141_82_21, k141_30_1, k141_82_20, k141_82_22

Subsystem: Sterol Biosynthesis